AGORA2 Lactobacillus acidophilus ATCC 4796: CoA synthesis
Organism: Lactobacillus acidophilus ATCC 4796
8 reactions and 6 genes.
Reactions are grouped by the subsystem they have in other AGORA2 strains.

1. acyl-carrier protein synthase (ACPS1), EC 2.7.8.7
   apoprotein + Coenzyme A => acyl carrier protein + proton + adenosine 3,5-bismonophosphate(4-)  (cytoplasm)
   Genes: 525306.3.peg.1356

2. Pantothenate Kinase (PNTK), EC 2.7.1.33
   ATP + (R)-Pantothenate => D-4-Phosphopantothenate + ADP + proton  (cytoplasm)
   Genes: 525306.3.1878_7.peg

3. Phosphopantothenate-Cysteine Ligase (PPNCL3), EC 6.3.2.-, 6.3.2.5
   D-4-Phosphopantothenate + ATP + L-cysteine => N-((R)-4-Phosphopantothenoyl)-L-cysteine + AMP + proton + Diphosphate  (cytoplasm)
   Genes: 525306.3.peg.609

4. Phosphopantothenoylcysteine Decarboxylase (PPCDC), EC 4.1.1.36
   N-((R)-4-Phosphopantothenoyl)-L-cysteine + proton => Carbon dioxide + Pantetheine 4-phosphate  (cytoplasm)
   Genes: 525306.3.609.peg

5. Phosphopantetheine Adenylyltransferase (Ec 2.7.7.3) (PTPAT)
   ATP + proton + Pantetheine 4-phosphate => Dephospho-CoA + Diphosphate  (cytoplasm)
   Genes: 525306.3.509_15.peg

6. Dephospho Coenzyme A Kinase (DPCOAK), EC 2.7.1.24
   ATP + Dephospho-CoA => ADP + Coenzyme A + proton  (cytoplasm)
   Genes: 525306.3.75_12.peg

7. ATP:Pantothenate 4-Phosphotransferase (r0578), EC 2.7.1.33
   ATP + pantetheine <=> ADP + proton + Pantetheine 4-phosphate  (cytoplasm)
   Genes: 525306.3.1878_7.peg

8. (R)-4-Phosphopantothenate:L-Cysteine Ligase Ec:6.3.2.5 (r0671)
   D-4-Phosphopantothenate + CTP + L-cysteine => N-((R)-4-Phosphopantothenoyl)-L-cysteine + CMP + proton + Diphosphate  (cytoplasm)
   Genes: 525306.3.609.peg

Genes: 525306.3.peg.1356, 525306.3.75_12.peg, 525306.3.1878_7.peg, 525306.3.609.peg, 525306.3.peg.609, 525306.3.509_15.peg